Fatty Acid Degradation in Mycobacterium haemophilum DSM 44634
Subsystem of KBase model GCF_000340435.2, a genome-scale metabolic model of Mycobacterium haemophilum DSM 44634. It holds 7 reactions and 40 genes.
The model file names no subsystems; reactions are grouped by the subsystem or pathway that their identifiers have in BiGG, VMH, KEGG or MetaCyc, so a group may be only a fragment of its pathway.

reaction | equation | compartment | EC | gene rule | PMID
(S)-3-Hydroxybutanoyl-CoA:NAD+ oxidoreductase | NAD + (S)-3-Hydroxybutyryl-CoA <=> NADH + H+ + Acetoacetyl-CoA | cytosol | 1.1.1.211, 1.1.1.35 | B586_RS16490 and B586_RS02680 | -
Acetyl-CoA:acetyl-CoA C-acetyltransferase | 2 Acetyl-CoA <=> CoA + Acetoacetyl-CoA | cytosol | 2.3.1.9 | B586_RS16495 or (B586_RS17710 and B586_RS14045 and B586_RS16205 and B586_RS07365 and B586_RS15305 and B586_RS05010 and B586_RS01510) or (B586_RS17710 and B586_RS14045 and B586_RS10680 and B586_RS15305 and B586_RS05010 and B586_RS01510) | -
acyl-CoA dehydrogenase (octanoyl-CoA) | NADH + H+ + (2E)-Octenoyl-CoA => NAD + Octanoyl-CoA | cytosol | - | B586_RS01295 and B586_RS06020 and B586_RS03865 and B586_RS07680 and B586_RS04740 and B586_RS00815 and B586_RS17385 and B586_RS15910 and B586_RS17740 and B586_RS16380 | -
acyl-CoA dehydrogenase (tetradecanoyl-CoA) | NADH + H+ + (2E)-Tetradecenoyl-CoA => NAD + Myristoyl-CoA | cytosol | - | B586_RS01295 and B586_RS06020 and B586_RS03865 and B586_RS07680 and B586_RS04740 and B586_RS00815 and B586_RS17385 and B586_RS15910 and B586_RS17740 and B586_RS16380 | -
(S)-3-Hydroxybutanoyl-CoA 3-epimerase | (S)-3-Hydroxybutyryl-CoA <=> (R)-3-Hydroxybutanoyl-CoA | cytosol | 5.1.2.3 | B586_RS16490 | -
(S)-3-Hydroxybutanoyl-CoA hydro-lyase | (S)-3-Hydroxybutyryl-CoA <=> H2O + Crotonyl-CoA | cytosol | 4.2.1.-, 4.2.1.17, 4.2.1.55 | B586_RS01330 and B586_RS06475 and B586_RS18600 and B586_RS03305 and B586_RS03485 and B586_RS03475 and B586_RS02615 and B586_RS13665 and B586_RS19050 and B586_RS17295 and B586_RS17515 and B586_RS09110 and B586_RS16250 and B586_RS09895 and B586_RS01835 and B586_RS04280 and B586_RS07925 | -
Butanoyl-CoA:oxygen 2-oxidoreductase | Crotonyl-CoA + FADH2 => FAD + H+ + Butyryl-CoA | cytosol | 1.3.3.6, 1.3.8.1, 1.3.99.- | B586_RS13700 and B586_RS04740 and B586_RS15895 | -

Genes: B586_RS16490, B586_RS02680, B586_RS16495, B586_RS17710, B586_RS14045, B586_RS16205, B586_RS07365, B586_RS15305, B586_RS05010, B586_RS01510, B586_RS10680, B586_RS01295, B586_RS06020, B586_RS03865, B586_RS07680, B586_RS04740, B586_RS00815, B586_RS17385, B586_RS15910, B586_RS17740, B586_RS16380, B586_RS13700, B586_RS15895, B586_RS01330, B586_RS06475, B586_RS18600, B586_RS03305, B586_RS03485, B586_RS03475, B586_RS02615, B586_RS13665, B586_RS19050, B586_RS17295, B586_RS17515, B586_RS09110, B586_RS16250, B586_RS09895, B586_RS01835, B586_RS04280, B586_RS07925